Escherichia coli str. K-12 substr. MG1655 (brsynth/rpExtractSink): seed:Coenzyme B12 biosynthesis/Uroporphyrinogen III to Coenzyme B12 aerobic
Organism: Escherichia coli K-12
5 reactions and 5 genes.
The model file names no subsystems; reactions are grouped by the subsystem or pathway that their identifiers have in BiGG, VMH, KEGG or MetaCyc, so a group may be only a fragment of its pathway.

reaction | equation | compartment | EC | gene rule | PMID
RA8497557 | alpha-ribazole 5'-phosphate + H2O -> alpha-ribazole + phosphate | cytoplasm | 3.1.3.73 | COBC_ECOLI | -
RB036EF2A | adenosylcob(III)inamide-GDP + alpha-ribazole -> H(+) + GMP + adenosylcob(III)alamin | cytoplasm | 2.7.8.26 | COBS_ECOLI | -
RBFEF09D | ATP + Adenosyl cobinamide -> 2 H(+) + ADP + adenosylcob(III)inamide phosphate | cytoplasm | 2.7.1.156 | COBU_ECOLI | -
R5B05460D | H(+) + GTP + adenosylcob(III)inamide phosphate -> diphosphate + adenosylcob(III)inamide-GDP | cytoplasm | 2.7.7.62 | COBU_ECOLI | -
RC2158FA0 | 2 S-adenosyl-L-methionine + uroporphyrinogen III -> H(+) + 2 S-adenosyl-L-homocysteine + precorrin-2 | cytoplasm | 2.1.1.107 | CYSG_ECOLI or HEMX_ECOLI | -